One subsystem of KBase model GCF_000014045.1, a genome-scale metabolic model of Roseobacter denitrificans OCh 114: 45 reactions and 52 genes.
The model file names no subsystems; reactions are grouped by the subsystem or pathway that their identifiers have in BiGG, VMH, KEGG or MetaCyc, so a group may be only a fragment of its pathway.

reaction | equation | compartment | EC | gene rule | PMID
Transport of dicarboxylates, extracellular | H+ [extracellular space] + Fumarate [extracellular space] <-> H+ [cytosol] + Fumarate [cytosol] | several | 2.A.56.-.- | RD1_RS03895 and RD1_RS03840 and RD1_RS03395 and RD1_RS18765 and RD1_RS12900 and RD1_RS17270 and RD1_RS07120 and RD1_RS10035 and RD1_RS10745 and RD1_RS16600 and RD1_RS04845 and RD1_RS18275 and RD1_RS10090 and RD1_RS10670 and RD1_RS03130 | -
Transport of succinate, extracellular | Succinate [extracellular space] + H+ [extracellular space] <-> Succinate [cytosol] + H+ [cytosol] | several | 2.A.56.-.- | RD1_RS03895 and RD1_RS03840 and RD1_RS03395 and RD1_RS18765 and RD1_RS12900 and RD1_RS17270 and RD1_RS07120 and RD1_RS10035 and RD1_RS10745 and RD1_RS16600 and RD1_RS04845 and RD1_RS18275 and RD1_RS10090 and RD1_RS10670 and RD1_RS03130 | -
Lead (Pb+2) ABC transporter | H2O [cytosol] + ATP [cytosol] + Pb [cytosol] -> ADP [cytosol] + Phosphate [cytosol] + H+ [cytosol] + Pb [extracellular space] | several | - | RD1_RS10615 | -
glycine transport in/out via proton symport | Glycine [extracellular space] + H+ [extracellular space] <-> Glycine [cytosol] + H+ [cytosol] | several | 2.A.3.1.- | RD1_RS10565 | -
oligopeptide-transporting ATPase | H2O [cytosol] + ATP [cytosol] + L-alanylglycine [extracellular space] -> ADP [cytosol] + Phosphate [cytosol] + H+ [cytosol] + L-alanylglycine [cytosol] | several | 3.6.3.23, 3.A.1.5.- | (RD1_RS08605 and RD1_RS10250) or RD1_RS15235 or (RD1_RS10255 and RD1_RS08600) or (RD1_RS10270 and RD1_RS08595) | -
Dipeptide transport via ABC system (ala-thr) | H2O [cytosol] + ATP [cytosol] + ala-L-Thr-L [extracellular space] -> ADP [cytosol] + Phosphate [cytosol] + H+ [cytosol] + ala-L-Thr-L [cytosol] | several | 3.A.1.5.- | (RD1_RS10250 and RD1_RS08605) or RD1_RS15235 or (RD1_RS10255 and RD1_RS08600) or (RD1_RS10270 and RD1_RS08595) | -
Dipeptide transport via ABC system (ala-glu) | H2O [cytosol] + ATP [cytosol] + ala-L-glu-L [extracellular space] -> ADP [cytosol] + Phosphate [cytosol] + H+ [cytosol] + ala-L-glu-L [cytosol] | several | 3.A.1.5.- | (RD1_RS08605 and RD1_RS10250) or RD1_RS15235 or (RD1_RS10255 and RD1_RS08600) or (RD1_RS10270 and RD1_RS08595) | -
salicin transport via PEP:Pyr PTS | Phosphoenolpyruvate [cytosol] + Salicin [extracellular space] <-> Pyruvate [cytosol] + Salicin-6P [cytosol] | several | - | RD1_RS09970 | -
oligopeptide-transporting ATPase | H2O [cytosol] + ATP [cytosol] + Cys-Gly [extracellular space] -> ADP [cytosol] + Phosphate [cytosol] + H+ [cytosol] + Cys-Gly [cytosol] | several | 3.6.3.23, 3.A.1.5.- | (RD1_RS08605 and RD1_RS10250) or RD1_RS15235 or (RD1_RS10255 and RD1_RS08600) or (RD1_RS10270 and RD1_RS08595) | -
transport of (r)-3-hydroxybutanoate [extraorganism-cytosol](passive) | (R)-3-Hydroxybutanoate [extracellular space] <-> (R)-3-Hydroxybutanoate [cytosol] | several | - | RD1_RS03510 | -
Ammonia transport via diffusion | NH3 [extracellular space] <-> NH3 [cytosol] | several | - | RD1_RS00005 and RD1_RS04250 and RD1_RS04305 | -
oligopeptide-transporting ATPase | H2O [cytosol] + ATP [cytosol] + Gly-Met [extracellular space] -> ADP [cytosol] + Phosphate [cytosol] + H+ [cytosol] + Gly-Met [cytosol] | several | 3.6.3.23, 3.A.1.5.- | (RD1_RS10250 and RD1_RS08605) or RD1_RS15235 or (RD1_RS10255 and RD1_RS08600) or (RD1_RS10270 and RD1_RS08595) | -
cytochrome oxidase bo3 (ubiquinol-8: 2.5 protons) | 0.5 O2 [cytosol] + 2.5 H+ [cytosol] + Ubiquinol-8 [cytosol] -> H2O [cytosol] + 2.5 H+ [extracellular space] + Ubiquinone-8 [cytosol] | several | - | (RD1_RS03640 and RD1_RS03635) or RD1_RS07510 or (RD1_RS02615 and RD1_RS02620) | -
oligopeptide-transporting ATPase | H2O [cytosol] + ATP [cytosol] + ala-L-asp-L [extracellular space] -> ADP [cytosol] + Phosphate [cytosol] + H+ [cytosol] + ala-L-asp-L [cytosol] | several | 3.6.3.23, 3.A.1.5.- | (RD1_RS08605 and RD1_RS10250) or RD1_RS15235 or (RD1_RS10255 and RD1_RS08600) or (RD1_RS10270 and RD1_RS08595) | -
Gly-Phe ABC transporters | H2O [cytosol] + ATP [cytosol] + Gly-Phe [extracellular space] -> ADP [cytosol] + Phosphate [cytosol] + H+ [cytosol] + Gly-Phe [cytosol] | several | 3.A.1.5.- | (RD1_RS08605 and RD1_RS10250) or RD1_RS15235 or (RD1_RS10255 and RD1_RS08600) or (RD1_RS10270 and RD1_RS08595) | -
L-alanine transport in via proton symport | L-Alanine [extracellular space] + H+ [extracellular space] <-> L-Alanine [cytosol] + H+ [cytosol] | several | - | RD1_RS02935 | -
Gly-Cys ABC transporters | H2O [cytosol] + ATP [cytosol] + Gly-Cys [extracellular space] -> ADP [cytosol] + Phosphate [cytosol] + H+ [cytosol] + Gly-Cys [cytosol] | several | 3.A.1.5.- | (RD1_RS08605 and RD1_RS10250) or RD1_RS15235 or (RD1_RS10255 and RD1_RS08600) or (RD1_RS10270 and RD1_RS08595) | -
oligopeptide-transporting ATPase | H2O [cytosol] + ATP [cytosol] + Gly-Gln [extracellular space] -> ADP [cytosol] + Phosphate [cytosol] + H+ [cytosol] + Gly-Gln [cytosol] | several | 3.6.3.23, 3.A.1.5.- | (RD1_RS08605 and RD1_RS10250) or RD1_RS15235 or (RD1_RS10255 and RD1_RS08600) or (RD1_RS10270 and RD1_RS08595) | -
D-alanine transport via proton symport | H+ [extracellular space] + D-Alanine [extracellular space] <-> H+ [cytosol] + D-Alanine [cytosol] | several | 2.A.3.1.- | RD1_RS02935 | -
Mg2+-importing ATPase | H2O [cytosol] + ATP [cytosol] + Mg [extracellular space] -> ADP [cytosol] + Phosphate [cytosol] + H+ [cytosol] + Mg [cytosol] | several | 3.6.3.2, 7.2.2.m | - | -
monosaccharide-transporting ATPase | H2O [cytosol] + ATP [cytosol] + Thyminose [extracellular space] -> ADP [cytosol] + Phosphate [cytosol] + H+ [cytosol] + Thyminose [cytosol] | several | 3.6.3.17 | RD1_RS03970 and RD1_RS03980 and RD1_RS10940 and RD1_RS03975 and RD1_RS10945 | -
Gly-Try ABC transporters | H2O [cytosol] + ATP [cytosol] + Gly-Tyr [extracellular space] -> ADP [cytosol] + Phosphate [cytosol] + H+ [cytosol] + Gly-Tyr [cytosol] | several | 3.A.1.5.- | (RD1_RS10250 and RD1_RS08605) or RD1_RS15235 or (RD1_RS10255 and RD1_RS08600) or (RD1_RS10270 and RD1_RS08595) | -
Glycine betaine transport via proton symport, reversible | H+ [extracellular space] + BET [extracellular space] <-> H+ [cytosol] + BET [cytosol] | several | 2.A.1.6.- | RD1_RS10565 | -
chlorideion transport out via diffusion | Cl- [cytosol] <-> Cl- [extracellular space] | several | - | RD1_RS15360 | -
oligopeptide-transporting ATPase | H2O [cytosol] + ATP [cytosol] + Ala-Leu [extracellular space] -> ADP [cytosol] + Phosphate [cytosol] + H+ [cytosol] + Ala-Leu [cytosol] | several | 3.6.3.23, 3.A.1.5.- | (RD1_RS10250 and RD1_RS08605) or RD1_RS15235 or (RD1_RS10255 and RD1_RS08600) or (RD1_RS10270 and RD1_RS08595) | -
oligopeptide-transporting ATPase | H2O [cytosol] + ATP [cytosol] + gly-asp-L [extracellular space] -> ADP [cytosol] + Phosphate [cytosol] + H+ [cytosol] + gly-asp-L [cytosol] | several | 3.6.3.23 | (RD1_RS10250 and RD1_RS08605) or RD1_RS15235 or (RD1_RS10255 and RD1_RS08600) or (RD1_RS10270 and RD1_RS08595) | -
Dipeptide transport via ABC system (gly-pro-L) | H2O [cytosol] + ATP [cytosol] + gly-pro-L [extracellular space] -> ADP [cytosol] + Phosphate [cytosol] + H+ [cytosol] + gly-pro-L [cytosol] | several | 3.A.1.5.- | (RD1_RS10250 and RD1_RS08605) or RD1_RS15235 or (RD1_RS10255 and RD1_RS08600) or (RD1_RS10270 and RD1_RS08595) | -
sulfate transport in via proton symport | Sulfate [extracellular space] + H+ [extracellular space] <-> Sulfate [cytosol] + H+ [cytosol] | several | 2.A.53.-.- | RD1_RS09935 | -
cytochrome-c oxidase (H+/e- = 2) | 0.5 O2 [cytosol] + 6 H+ [cytosol] + 2 Cytochrome c2+ [cytosol] <-> H2O [cytosol] + 4 H+ [extracellular space] + 2 Cytochrome c3+ [cytosol] | several | 1.9.3.1 | RD1_RS09880 and RD1_RS09860 and RD1_RS09100 | -
D-ribose transport out via ABC system | H2O [cytosol] + ATP [cytosol] + D-Ribose [cytosol] -> ADP [cytosol] + Phosphate [cytosol] + H+ [cytosol] + D-Ribose [extracellular space] | several | 3.A.1.2.- | RD1_RS03970 and RD1_RS03980 and RD1_RS10940 and RD1_RS03975 and RD1_RS10945 | -
Gly-Leu ABC transporters | H2O [cytosol] + ATP [cytosol] + Gly-Leu [extracellular space] -> ADP [cytosol] + Phosphate [cytosol] + H+ [cytosol] + Gly-Leu [cytosol] | several | 3.A.1.5.- | (RD1_RS08605 and RD1_RS10250) or RD1_RS15235 or (RD1_RS10255 and RD1_RS08600) or (RD1_RS10270 and RD1_RS08595) | -
Biotin ABC transporter | H2O [cytosol] + ATP [cytosol] + BIOT [extracellular space] -> ADP [cytosol] + Phosphate [cytosol] + H+ [cytosol] + BIOT [cytosol] | several | - | RD1_RS11805 | -
ABC-type manganese permease complex | H2O [cytosol] + ATP [cytosol] + Mn2+ [extracellular space] -> ADP [cytosol] + Phosphate [cytosol] + Mn2+ [cytosol] + H+ [cytosol] | several | 3.6.3.35, 3.A.1.15.-, 7.2.2.c | RD1_RS04235 and RD1_RS04240 and RD1_RS04230 and RD1_RS04245 | -
O2 transport via diffusion | O2 [extracellular space] <-> O2 [cytosol] | several | - | - | -
choline transport via proton symport | H+ [extracellular space] + Choline [extracellular space] <-> H+ [cytosol] + Choline [cytosol] | several | - | RD1_RS19495 or RD1_RS10565 | -
Dipeptide transport via ABC system (gly-glu) | H2O [cytosol] + ATP [cytosol] + gly-glu-L [extracellular space] -> ADP [cytosol] + Phosphate [cytosol] + H+ [cytosol] + gly-glu-L [cytosol] | several | - | (RD1_RS10250 and RD1_RS08605) or RD1_RS15235 or (RD1_RS10255 and RD1_RS08600) or (RD1_RS10270 and RD1_RS08595) | -
oligopeptide-transporting ATPase | H2O [cytosol] + ATP [cytosol] + Ala-Gln [extracellular space] -> ADP [cytosol] + Phosphate [cytosol] + H+ [cytosol] + Ala-Gln [cytosol] | several | 3.6.3.23, 3.A.1.5.- | (RD1_RS10250 and RD1_RS08605) or RD1_RS15235 or (RD1_RS10255 and RD1_RS08600) or (RD1_RS10270 and RD1_RS08595) | -
Dipeptide transport via ABC system (met-ala) | H2O [cytosol] + ATP [cytosol] + met-L-ala-L [extracellular space] -> ADP [cytosol] + Phosphate [cytosol] + H+ [cytosol] + met-L-ala-L [cytosol] | several | 3.A.1.5.- | (RD1_RS08605 and RD1_RS10250) or RD1_RS15235 or (RD1_RS10255 and RD1_RS08600) or (RD1_RS10270 and RD1_RS08595) | -
Dipeptide transport via ABC system (gly-asn) | H2O [cytosol] + ATP [cytosol] + gly-asn-L [extracellular space] -> ADP [cytosol] + Phosphate [cytosol] + H+ [cytosol] + gly-asn-L [cytosol] | several | 3.A.1.5.- | (RD1_RS10250 and RD1_RS08605) or RD1_RS15235 or (RD1_RS10255 and RD1_RS08600) or (RD1_RS10270 and RD1_RS08595) | -
oligopeptide-transporting ATPase | H2O [cytosol] + ATP [cytosol] + Ala-His [extracellular space] -> ADP [cytosol] + Phosphate [cytosol] + H+ [cytosol] + Ala-His [cytosol] | several | 3.6.3.23, 3.A.1.5.- | (RD1_RS08605 and RD1_RS10250) or RD1_RS15235 or (RD1_RS10255 and RD1_RS08600) or (RD1_RS10270 and RD1_RS08595) | -
CO2 transporter via diffusion | CO2 [extracellular space] <-> CO2 [cytosol] | several | - | - | -
cobalt transport in/out via permease (no H+) | Co2+ [extracellular space] -> Co2+ [cytosol] | several | - | - | -
transport of 4-hydroxybenzyl alcohol [extraorganism-cytosol](passive) | 4-Hydroxy-benzylalcohol [cytosol] -> 4-Hydroxy-benzylalcohol [extracellular space] | several | - | - | -
Copper transport via ABC system | H2O [cytosol] + ATP [cytosol] + Cu2+ [extracellular space] -> ADP [cytosol] + Phosphate [cytosol] + Cu2+ [cytosol] + H+ [cytosol] | several | - | RD1_RS05890 and RD1_RS10615 | -
Copper-transporting ATPase | H2O [cytosol] + ATP [cytosol] + Cu2+ [cytosol] -> ADP [cytosol] + Phosphate [cytosol] + Cu2+ [extracellular space] + H+ [cytosol] | several | 3.6.3.-, 3.6.3.4, 3.A.3.-.- | RD1_RS10615 and RD1_RS05890 | -

Subsystem: Transport